Alanine and Aspartate Metabolism in Streptomyces alni CGMCC 4 3510
Subsystem of EMBL GEMs Streptomyces alni CGMCC 4 3510, a genome-scale metabolic model of Streptomyces alni CGMCC 4 3510. It holds 5 reactions and 10 genes.
The model file names no subsystems; reactions are grouped by the subsystem or pathway that their identifiers have in BiGG, VMH, KEGG or MetaCyc, so a group may be only a fragment of its pathway.

- L-Alanine ⇌ D-Alanine in the cytosol. Alanine racemase (EC 5.1.1.1), encoded by WP_093713239.1.
- 2-Oxoglutarate + L-Alanine ⇌ L-Glutamate + Pyruvate in the cytosol. L-alanine transaminase (EC 2.6.1.2), encoded by WP_093715714.1.
- 2-Oxoglutarate + L-Aspartate ⇌ L-Glutamate + Oxaloacetate in the cytosol. Aspartate transaminase (EC 2.6.1.1), encoded by WP_093713189.1 or WP_093713308.1 or WP_093714050.1 or WP_093714239.1 or WP_093715714.1 or WP_093717128.1.
- L-Asparagine + H2O → L-Aspartate + Ammonium in the cytosol. L-asparaginase (EC 3.5.1.38), encoded by WP_093711579.1 or WP_093715862.1.
- L-Aspartate + H2O + O2 → Hydrogen peroxide + Ammonium + Oxaloacetate in the cytosol. L-aspartate oxidase (EC 1.4.3.2), encoded by WP_093716857.1.